AGORA 1.03 Bacteroides caccae ATCC 43185, a genome-scale metabolic model of Bacteroides caccae ATCC 43185: subsystems with one or two reactions

Aminobenzoate degradation
- 4-nitrophenyl phosphate(2-) + H2O → H+ + phosphate + 4-Hydroxynitrobenzene, p-Nitrophenol in the cytosol. 4-Nitrophenyl phosphate phosphohydrolase, encoded by (411901.7.peg.2770 and 411901.7.peg.3328) or 411901.7.peg.3053.

Tropane, piperidine and pyridine alkaloid biosynthesis
- L-allysine → H2O + H+ + 1-piperideine-6-carboxylate in the cytosol. 2-Aminoadipate 6-semialdehyde (EC 1.2.1.31, 1.4.1.18), no gene assigned.

Phosphonate and phosphinate metabolism
- (2-Aminoethyl)phosphonate + pyruvate → L-alanine + Phosphonoacetaldehyde in the cytosol. 2 aminoethylphosphonate pyruvate transaminase, encoded by 411901.7.peg.3544.

Miscellaneous
- methanol + NAD+ ⇌ formaldehyde + H+ + NADH in the cytosol. Alcohol Dehydrogenase (Methanol) (EC 1.1.1.244), no gene assigned.
- CO2 + H2O ⇌ H+ + Bicarbonate in the cytosol. Carboxylic Acid Dissociation, encoded by 411901.7.peg.2607.

Methane metabolism
- formaldehyde + H2O + NAD+ → Formate + 2 H+ + NADH in the cytosol. aldehyde dehydrogenase (formaldehyde, NAD) (EC 1.2.1.46), no gene assigned.

Glutathione metabolism
- L-cysteinylglycine + H2O → L-cysteine + Glycine in the cytosol. Alanyl Aminopeptidase (Cys-Gly) (EC 3.4.11.1, 3.4.11.2, 3.4.11.23), encoded by 411901.7.peg.1593 or 411901.7.peg.213 or 411901.7.peg.2672 or 411901.7.peg.811.

beta-Alanine metabolism
- L-aspartate(1-) + H+ → beta-alanine + CO2 in the cytosol. Aspartate 1-Decarboxylase (EC 4.1.1.11, 4.1.1.15), encoded by 411901.7.peg.1773.

Nitrogen metabolism
- Carbamate + 2 H+ ⇌ CO2 + Ammonium in the cytosol. carbamate hydro-lyase, no gene assigned.
- 2 H+ [extracellular space] + 3 Menaquinol 8 [cytosol] + Nitrite [extracellular space] → 2 H2O [extracellular space] + 3 Menaquinone 8 [cytosol] + Ammonium [extracellular space]. Ammonia-forming cytochrome c nitrite reductase, periplasmic (Menaquinol), encoded by BACCAC_02447 and BACCAC_02448 and BACCAC_02449 and BACCAC_02450.

Cholesterol metabolism
- Dimethylallyl diphosphate + Isopentenyl diphosphate → Geranyl diphosphate + Diphosphate in the cytosol. Dimethylallyltranstransferase (EC 2.5.1.1), encoded by 411901.7.peg.1359 or 411901.7.peg.2974.
- Geranyl diphosphate + Isopentenyl diphosphate → Farnesyl diphosphate + Diphosphate in the cytosol. Geranyltranstransferase (EC 2.5.1.10), encoded by 411901.7.peg.1359 or 411901.7.peg.2974.

Nucleotide sugar metabolism
- dTTP + D-Glucose 1-phosphate + H+ → dTDP-glucose(2-) + Diphosphate in the cytosol. Glucose-1-Phosphate Thymidylyltransferase (EC 2.7.7.24), encoded by 411901.7.peg.3570.
- dTDP-glucose(2-) → dTDP-4-dehydro-6-deoxy-alpha-D-glucose(2-) + H2O in the cytosol. DTDPglucose 4, 6-Dehydratase (EC 4.2.1.46), encoded by 411901.7.peg.3569 or 411901.7.peg.450.

tRNA Charging
- L-Glutamyl-tRNA(Glu) + H+ + NADPH → L-Glutamate 1-semialdehyde + NADP+ + tRNA (Glu) in the cytosol. glutamyl-tRNA reductase (EC 1.2.1.70), no gene assigned.
- ATP + L-glutamate(1-) + tRNA (Glu) → AMP + L-Glutamyl-tRNA(Glu) + Diphosphate in the cytosol. Glutamyl-tRNA synthetase (EC 6.1.1, 6.1.1.17, 6.1.1.24), encoded by 411901.7.peg.169.

Tetrahydrobiopterin metabolism
- GTP + H2O → 7,8-dihydroneopterin 3-triphosphate(4-) + Formate + H+ in the cytosol. GTP Cyclohydrolase I (EC 3.5.4.16), encoded by 411901.7.peg.1496.

Squalene and cholesterol synthesis
- Isopentenyl diphosphate ⇌ Dimethylallyl diphosphate in the cytosol. Isopentenyl-Diphosphate D-Isomerase (EC 5.3.3.2), encoded by 411901.7.peg.1551.

Aminophosphonate metabolism
- H2O + Phosphonoacetaldehyde → acetaldehyde + phosphate in the cytosol. phosphonoacetaldehyde hydrolase, encoded by 411901.7.peg.3545.

Lipoate metabolism
- ATP + Lipoate ⇌ lipoyl-AMP(1-) + Diphosphate in the cytosol. RE1944 (EC 2.7.7.63, 6.3.1.20), encoded by 411901.7.peg.2144.

ROS detoxification
- 2 H+ + 2 superoxide → Hydrogen peroxide + O2 in the cytosol. Superoxide Dismutase (EC 1.15.1.1), encoded by 411901.7.peg.795.
- Hydrogen peroxide + Reduced thioredoxin → 2 H2O + Oxidized thioredoxin in the cytosol. hydrogen peroxide reductase (thioredoxin) (EC 1.11.1.15, 1.11.1.16), encoded by 411901.7.peg.1813 or 411901.7.peg.2099 or 411901.7.peg.2266 or (411901.7.peg.2806 and 411901.7.peg.3471).